Urea cycle in Streptococcus mutans M230
Subsystem of AGORA2 Streptococcus mutans M230, a genome-scale metabolic model of Streptococcus mutans M230, version 2.01. It holds 8 reactions and 7 genes.

reaction | equation | compartment | EC | gene rule | PMID
N-acetylglutamate synthase | Acetyl-CoA + L-glutamate => N-acetyl-L-glutamate(2-) + CoA + H+ | cytosol | 2.3.1.1 | 857100.3.1533_19_1.peg or 857100.3.1533_19_1.peg | -
Acetylornithine deacetylase, reversible | N(2)-acetyl-L-ornithine + H2O <=> Acetate + Ornithine | cytosol | 3.5.1.14, 3.5.1.16 | 857100.3.1535_8.peg | -
Glycine Amidinotransferase, Cytosolic | L-arginine + Glycine <=> guanidinoacetic acid + Ornithine | cytosol | 2.1.4.1 | SMU108_RS04815 | -
ornithine carbamoyltransferase | Carbamoyl phosphate + Ornithine <=> L-citrulline + H+ + phosphate | cytosol | 2.1.3.3 | 857100.3.709_21.peg | -
Ornithine Decarboxylase | H+ + Ornithine => CO2 + Putrescine | cytosol | 4.1.1.17 | SMU108_RS02590 or WP_002262554.1 | -
Spermidine Synthase | S-Adenosylmethioninamine + Putrescine => 5-Methylthioadenosine + H+ + Spermidine | cytosol | 2.5.1.16 | - | -
N-acetyl-g-glutamyl-phosphate reductase | 2-acetamido-5-oxopentanoate + NADP+ + phosphate <=> N-acetyl-L-gamma-glutamyl phosphate(3-) + H+ + NADPH | cytosol | 1.2.1.38 | 857100.3.1534_5.peg | -
L-Glutamate 5-Semialdehyde Dehydratase (Spontaneous) | L-Glutamate 5-semialdehyde => 1-Pyrroline-5-carboxylate + H2O + H+ | cytosol | - | - | -

Genes: 857100.3.1533_19_1.peg, 857100.3.1535_8.peg, 857100.3.1534_5.peg, SMU108_RS04815, 857100.3.709_21.peg, SMU108_RS02590, WP_002262554.1